One subsystem of Path2Models BMID000000141699, a genome-scale metabolic model of Nocardia farcinica (strain IFM 10152): 30 reactions and 77 genes.
The model assigns no subsystems; reactions are grouped by the KEGG pathway of their KEGG reaction, so a group may be only a fragment of its pathway. Arrows are two-way because the pipeline did not curate directions.

1. Succinate:CoA ligase (ADP-forming), EC 6.2.1.4, 6.2.1.5
   ADP + phosphate + succinyl-CoA(5-) ⇌ CoA + succinate(2-) + ATP  (intracellular)
   Genes: sucD or sucC
   KEGG R00405

2. Succinate:(acceptor) oxidoreductase, EC 1.3.5.1, 1.3.99.1
   H(+) + succinate(2-) + FAD ⇌ H(+) + FADH2 + fumarate(2-)  (intracellular)
   Genes: NFA_RS27805 or NFA_RS27810 or NFA_RS04800 or sdhA or NFA_RS04810 or sdhC
   KEGG R00408

3. (S)-malate hydro-lyase (fumarate-forming), EC 4.2.1.2
   H2O + fumarate(2-) ⇌ (S)-malate  (intracellular)
   Genes: NFA_RS16010 or NFA_RS23805
   KEGG R01082

4. (S)-malate:NAD+ oxidoreductase, EC 1.1.1.299, 1.1.1.37, 1.1.1.38
   H(+) + NADH(2-) + oxaloacetate ⇌ NAD(+) + (S)-malate  (intracellular)
   Genes: NFA_RS18275
   KEGG R00342

5. succinyl-CoA:malate CoA-transferase, EC 2.8.3.-
   succinyl-CoA(5-) + (S)-malate ⇌ (S)-malyl-CoA + succinate(2-)  (intracellular)
   Genes: sucD or sucC
   KEGG R00406

6. (S)-3-Hydroxybutanoyl-CoA:NAD+ oxidoreductase, EC 1.1.1.157, 1.1.1.211, 1.1.1.35
   H(+) + NADH(2-) + acetoacetyl-CoA(4-) ⇌ (S)-3-hydroxybutanoyl-CoA(4-) + NAD(+)  (intracellular)
   Genes: NFA_RS01470 or NFA_RS10305 or NFA_RS10850 or NFA_RS19175 or NFA_RS25935
   KEGG R01975

7. (S)-3-Hydroxybutanoyl-CoA hydro-lyase, EC 4.2.1.-, 4.2.1.116, 4.2.1.17, 4.2.1.55
   H2O + crotonoyl-CoA(4-) ⇌ (S)-3-hydroxybutanoyl-CoA(4-)  (intracellular)
   Genes: NFA_RS05265 or NFA_RS05275 or NFA_RS01470 or NFA_RS16160 or NFA_RS16870 or NFA_RS01945 or NFA_RS21305 or NFA_RS02435 or NFA_RS24855 or NFA_RS02595 or NFA_RS02685 or NFA_RS26435 or NFA_RS27035 or NFA_RS03425
   KEGG R03026

8. 5-methyltetrahydrofolate:NAD+ oxidoreductase, EC 1.5.1.20
   H(+) + NADH(2-) + (6R)-5,10-methylenetetrahydrofolate ⇌ 5-methyltetrahydrofolate(2-) + NAD(+)  (intracellular)
   Genes: NFA_RS08765
   KEGG R07168

9. isocitrate hydro-lyase (cis-aconitate-forming), EC 4.2.1.3
   H2O + cis-aconitate(3-) ⇌ isocitrate(3-)  (intracellular)
   Genes: acnA
   KEGG R01900

10. Isocitrate:NADP+ oxidoreductase (decarboxylating), EC 1.1.1.42
   CO(2) + 2-oxoglutarate + NADPH ⇌ NADP(+) + isocitrate(3-)  (intracellular)
   Genes: NFA_RS04680
   KEGG R00267

11. 3-oxopropanoate:NADP+ oxidoreductase (CoA-malonylating), EC 1.2.1.-, 1.2.1.18, 1.2.1.75
   H(+) + malonyl-CoA(5-) + NADPH ⇌ CoA + 3-oxopropanoate + NADP(+)  (intracellular)
   Genes: NFA_RS05255
   KEGG R00740

12. 5,10-methylenetetrahydrofolate:NADP+ oxidoreductase, EC 1.5.1.5
   (6R)-5,10-methylenetetrahydrofolate + NADP(+) ⇌ (6R)-5,10-methenyltetrahydrofolate + NADPH  (intracellular)
   Genes: NFA_RS17130
   KEGG R01220

13. 5,10-Methenyltetrahydrofolate 5-hydrolase (decyclizing), EC 3.5.4.9, 6.3.4.3
   H2O + (6R)-5,10-methenyltetrahydrofolate ⇌ H(+) + 10-formyltetrahydrofolate(2-)  (intracellular)
   Genes: NFA_RS17130
   KEGG R01655

14. Formate:tetrahydrofolate ligase (ADP-forming), EC 3.5.4.9, 6.3.4.3
   ATP + formate + (6S)-5,6,7,8-tetrahydrofolate ⇌ 10-formyltetrahydrofolate(2-) + ADP + phosphate  (intracellular)
   Genes: purH or purN
   KEGG R00943

15. citrate hydro-lyase (cis-aconitate-forming), EC 4.2.1.3, 4.2.1.4
   H2O + cis-aconitate(3-) ⇌ citrate  (intracellular)
   Genes: acnA
   KEGG R01325

16. acetyl-CoA:oxaloacetate C-acetyltransferase [(pro-S)-carboxymethyl-forming, ADP-phosphorylating], EC 2.3.3.8, 4.1.3.6
   CoA + citrate + ATP ⇌ acetyl-CoA(4-) + oxaloacetate + ADP + phosphate  (intracellular)
   Genes: NFA_RS03350 or NFA_RS03360 or NFA_RS23385 or NFA_RS24985
   KEGG R00352

17. Acetate:CoA ligase (AMP-forming), EC 6.2.1.1
   diphosphate(3-) + AMP + acetyl-CoA(4-) ⇌ CoA + acetate + ATP  (intracellular)
   Genes: acs or NFA_RS12050 or acs or NFA_RS20620
   KEGG R00235

18. ATP:acetate phosphotransferase, EC 2.7.2.1, 2.7.2.15
   acetyl phosphate(2-) + ADP ⇌ acetate + ATP  (intracellular)
   Genes: NFA_RS26530
   KEGG R00315

19. Acetyl-CoA:acetyl-CoA C-acetyltransferase, EC 2.3.1.16, 2.3.1.9
   CoA + acetoacetyl-CoA(4-) ⇌ 2 acetyl-CoA(4-)  (intracellular)
   Genes: NFA_RS05470 or NFA_RS01465 or NFA_RS17025 or NFA_RS23975 or NFA_RS02475 or NFA_RS02630 or NFA_RS02650 or NFA_RS27040 or NFA_RS27115
   KEGG R00238

20. acetyl-CoA:phosphate acetyltransferase, EC 2.3.1.8
   CoA + acetyl phosphate(2-) ⇌ acetyl-CoA(4-) + phosphate  (intracellular)
   Genes: pta
   KEGG R00230

21. Acetyl-CoA:carbon-dioxide ligase (ADP-forming), EC 6.4.1.2
   H(+) + malonyl-CoA(5-) + ADP + phosphate ⇌ acetyl-CoA(4-) + ATP + bicarbonate  (intracellular)
   Genes: NFA_RS03410 or NFA_RS24970 or NFA_RS05010
   KEGG R00742

22. Pyruvate:carbon-dioxide ligase (ADP-forming), EC 6.4.1.1
   pyruvate + ATP + bicarbonate ⇌ H(+) + oxaloacetate + ADP + phosphate  (intracellular)
   Genes: NFA_RS20815
   KEGG R00344

23. phosphate:oxaloacetate carboxy-lyase (adding phosphate;phosphoenolpyruvate-forming), EC 4.1.1.31
   H(+) + oxaloacetate + phosphate ⇌ CO(2) + H2O + phosphoenolpyruvate  (intracellular)
   Genes: ppc or NFA_RS27200
   KEGG R00345

24. 2-oxoglutarate:ferredoxin oxidoreductase (decarboxylating), EC 1.2.7.3
   2 H(+) + CO(2) + 2 reduced ferredoxin + succinyl-CoA(5-) ⇌ CoA + 2 oxidized ferredoxin + 2-oxoglutarate  (intracellular)
   Genes: NFA_RS18265 or NFA_RS18270 or sucB or NFA_RS24880 or lpdA or NFA_RS04900
   KEGG R01197

25. pyruvate:ferredoxin 2-oxidoreductase (CoA-acetylating), EC 1.2.7.-, 1.2.7.1
   H(+) + CO(2) + reduced ferredoxin + acetyl-CoA(4-) ⇌ CoA + oxidized ferredoxin + pyruvate  (intracellular)
   Genes: pdhA or NFA_RS05175 or NFA_RS05180 or aceE or NFA_RS24880 or lpdA or NFA_RS04900
   KEGG R01196

26. ATP:pyruvate,water phosphotransferase, EC 2.7.9.2
   H2O + pyruvate + ATP ⇌ 2 H(+) + AMP + phosphoenolpyruvate + phosphate  (intracellular)
   Genes: pyk
   KEGG R00199

27. Propanoyl-CoA:carbon-dioxide ligase (ADP-forming), EC 6.4.1.3
   H(+) + (S)-methylmalonyl-CoA(5-) + ADP + phosphate ⇌ ATP + bicarbonate + propionyl-CoA(4-)  (intracellular)
   Genes: NFA_RS26445 or NFA_RS05035
   KEGG R01859

28. (R)-Methylmalonyl-CoA CoA-carbonylmutase, EC 5.4.99.2
   succinyl-CoA(5-) ⇌ (R)-methylmalonyl-CoA(5-)  (intracellular)
   Genes: icmF or scpA or NFA_RS17310
   KEGG R00833

29. Methylmalonyl-CoA epimerase, EC 5.1.99.1
   (R)-methylmalonyl-CoA(5-) ⇌ (S)-methylmalonyl-CoA(5-)  (intracellular)
   Genes: mce
   KEGG R02765

30. 3-Hydroxypropionyl-CoA hydro-lyase, EC 4.2.1.116, 4.2.1.17
   H2O + acryloyl-CoA(4-) ⇌ 3-hydroxypropanoyl-CoA(4-)  (intracellular)
   Genes: NFA_RS05265 or NFA_RS05275 or NFA_RS01470 or NFA_RS16160 or NFA_RS16870 or NFA_RS01945 or NFA_RS21305 or NFA_RS02435 or NFA_RS24855 or NFA_RS02595 or NFA_RS02685 or NFA_RS26435 or NFA_RS27035 or NFA_RS03425
   KEGG R03045

Genes: acs, NFA_RS12050, NFA_RS20620, NFA_RS18265, NFA_RS18270, sucB, NFA_RS24880, lpdA, NFA_RS04900, sucD, sucC, NFA_RS16010, NFA_RS23805, acnA, NFA_RS18275, NFA_RS20815, NFA_RS01470, NFA_RS10305, NFA_RS10850, NFA_RS19175, NFA_RS25935, NFA_RS05265, NFA_RS05275, NFA_RS16160, NFA_RS16870, NFA_RS01945, NFA_RS21305, NFA_RS02435, NFA_RS24855, NFA_RS02595, NFA_RS02685, NFA_RS26435, NFA_RS27035, NFA_RS03425, NFA_RS05470, NFA_RS01465, NFA_RS17025, NFA_RS23975, NFA_RS02475, NFA_RS02630, NFA_RS02650, NFA_RS27040, NFA_RS27115, icmF, scpA, NFA_RS17310, mce, NFA_RS26445, NFA_RS05035, pta, NFA_RS26530, NFA_RS04680, ppc, NFA_RS27200, NFA_RS03410, NFA_RS24970, NFA_RS05010, NFA_RS05255, NFA_RS27805, NFA_RS27810, NFA_RS04800, sdhA, NFA_RS04810, sdhC, NFA_RS08765, NFA_RS17130, purH, purN, pdhA, NFA_RS05175, NFA_RS05180, aceE, NFA_RS03350, NFA_RS03360, NFA_RS23385, NFA_RS24985, pyk

Subsystem: Carbon fixation pathways in prokaryotes